# Cardiolipin Biosynthesis CL(22:5(4Z,7Z,10Z,13Z,16Z)/14:0/20:3(11Z,14Z,17Z)/20:4(5Z,8Z,11Z,14Z)) (SMP0229665)

Organism: Homo sapiens
Category: Metabolite Pathway / Metabolic

## Summary
Cardiolipin (CL) is an important component of the inner mitochondrial membrane where it constitutes about 20% of the total lipid composition. It is essential for the optimal function of numerous enzymes that are involved in mitochondrial energy metabolism (Wikipedia). Cardiolipin biosynthesis occurs mainly in the mitochondria, but there also exists an alternative synthesis route for CDP-diacylglycerol that takes place in the endoplasmic reticulum. This second route may supplement this pathway. All membrane-localized enzymes are coloured dark green in the image. First, dihydroxyacetone phosphate (or glycerone phosphate) from glycolysis is used by the cytosolic enzyme glycerol-3-phosphate dehydrogenase [NAD(+)] to synthesize sn-glycerol 3-phosphate. Second, the mitochondrial outer membrane enzyme glycerol-3-phosphate acyltransferase esterifies an acyl-group to the sn-1 position of sn-glycerol 3-phosphate to form 1-acyl-sn-glycerol 3-phosphate (lysophosphatidic acid or LPA). Third, the enzyme 1-acyl-sn-glycerol-3-phosphate acyltransferase converts LPA into phosphatidic acid (PA or 1,2-diacyl-sn-glycerol 3-phosphate) by esterifying an acyl-group to the sn-2 position of the glycerol backbone. PA is then transferred to the inner mitochondrial membrane to continue cardiolipin synthesis. Fourth, magnesium-dependent phosphatidate cytidylyltransferase catalyzes the conversion of PA into CDP-diacylglycerol. Fifth, CDP-diacylglycerol--glycerol-3-phosphate 3-phosphatidyltransferase synthesizes phosphatidylglycerophosphate (PGP). Sixth, phosphatidylglycerophosphatase and protein-tyrosine phosphatase dephosphorylates PGP to form phosphatidylglycerol (PG). Last, cardiolipin synthase catalyzes the synthesis of cardiolipin by transferring a phosphatidyl group from a second CDP-diacylglycerol to PG. It requires a divalent metal cation cofactor.

## Reactions among these elements
1. Dihydroxyacetone phosphate + NADH => Glycerol 3-phosphate + NAD; catalysed by Glycerol-3-phosphate dehydrogenase [NAD(+)], cytoplasmic (GPD1)
2. Osbondoyl-CoA + Glycerol 3-phosphate => Coenzyme A + LysoPA(22:5(4Z,7Z,10Z,13Z,16Z)/0:0); catalysed by Glycerol-3-phosphate acyltransferase (GPAM)

## Proteins
Glycerol-3-phosphate dehydrogenase [NAD(+)], cytoplasmic (GPD1, P21695); 1-Acyl-sn-glycerol-3-phosphate acyltransferase epsilon (AGPAT5, Q9NUQ2); Phosphatidate cytidylyltransferase 2 (CDS2, O95674); CDP-diacylglycerol--glycerol-3-phosphate 3-phosphatidyltransferase, mitochondrial (PGS1, Q32NB8); Phosphatidylglycerophosphatase and protein-tyrosine phosphatase 1 (PTPMT1, Q8WUK0); Cardiolipin synthase (CRLS1, Q9UJA2); Glycerol-3-phosphate acyltransferase

## Genes in the diagram
GPAM

## Metabolites
Coenzyme A; Cytidine monophosphate; Cytidine triphosphate; Dihydroxyacetone phosphate; Glycerol 3-phosphate; Hydrogen Ion; LysoPA(22:5(4Z,7Z,10Z,13Z,16Z)/0:0); NAD; NADH; Osbondoyl-CoA; PA(22:5(4Z,7Z,10Z,13Z,16Z)/14:0); PG(16:0/16:0); Phosphate; Pyrophosphate; Tetradecanoyl-CoA ; Water

## References
PMID 16678169, PMID 21173190, PMID 22409430, PMID 18238778, PMID 24549054, PMID 7772607, PMID 14702039, PMID 17974005